Lysine biosynthesis in Bacillus anthracis str. 'Ames Ancestor'
Subsystem of Path2Models BMID000000141590, a genome-scale metabolic model of Bacillus anthracis str. 'Ames Ancestor'. It holds 16 reactions and 18 genes.
The model assigns no subsystems; reactions are grouped by the KEGG pathway of their KEGG reaction, so a group may be only a fragment of its pathway. Arrows are two-way because the pipeline did not curate directions.

reaction | equation | compartment | EC | gene rule | PMID
MNXR861_i: ATP:L-aspartate 4-phosphotransferase | ATP + L-aspartate(1-) <=> 4-phosphonato-L-aspartic acid(2-) + ADP | intracellular | 2.7.2.4 | GBAA_RS09085 or dapG | -
MNXR832_i: L-Aspartate-4-semialdehyde:NADP+ oxidoreductase (phosphorylating) | H(+) + 4-phosphonato-L-aspartic acid(2-) + NADPH <=> L-aspartate 4-semialdehyde + NADP(+) + phosphate | intracellular | 1.2.1.11 | GBAA_RS12080 or asd | -
MNXR3044_i: L-Homoserine:NAD+ oxidoreductase | H(+) + NADH(2-) + L-aspartate 4-semialdehyde <=> L-homoserine zwitterion + NAD(+) | intracellular | 1.1.1.3 | GBAA_RS09825 or GBAA_RS12895 or GBAA_RS27535 | -
MNXR3045_i: L-homoserine:NADP+ oxidoreductase | H(+) + L-aspartate 4-semialdehyde + NADPH <=> L-homoserine zwitterion + NADP(+) | intracellular | 1.1.1.3 | GBAA_RS09825 or GBAA_RS12895 or GBAA_RS27535 | -
MNXR1556_i: 2,3,4,5-Tetrahydrodipicolinate:NADP+ oxidoreductase | H(+) + NADPH + (S)-2,3-dihydrodipicolinate <=> (S)-2,3,4,5-tetrahydrodipicolinate(2-) + NADP(+) | intracellular | 1.3.1.26 | dapB | -
MNXR19007_i: LysW-gamma-L-alpha-aminoadipate 6-semialdehyde:NADP+ 6-oxidoreductase (phosphorylating) | H(+) + LysW-gamma-L-alpha-aminoadipyl 6-phosphate + NADPH <=> 2 H(+) + LysW-gamma-L-alpha-aminoadipate 6-semialdehyde + NADP(+) + phosphate | intracellular | 1.2.1.- | qoxD | -
MNXR15595_i: 2,3,4,5-Tetrahydrodipicolinate:NAD+ oxidoreductase | H(+) + NADH(2-) + (S)-2,3-dihydrodipicolinate <=> (S)-2,3,4,5-tetrahydrodipicolinate(2-) + NAD(+) | intracellular | 1.3.1.26 | dapB | -
MNXR7835_i: Acetyl-CoA:L-2,3,4,5-tetrahydrodipicolinate N2-acetyltransferase | H2O + acetyl-CoA(4-) + (S)-2,3,4,5-tetrahydrodipicolinate(2-) <=> CoA + (S)-2-acetamido-6-oxopimelate(2-) | intracellular | 2.3.1.89 | dapD | -
MNXR36038_i: R04467 | (S)-2-acetamido-6-oxopimelate(2-) + L-glutamate <=> N-acetyl-LL-2,6-diaminopimelate(1-) + 2-oxoglutarate | intracellular | 2.6.1.- | GBAA_RS20515 | -
MNXR6536_i: N6-Acetyl-LL-2,6-diaminoheptanedioate amidohydrolase | acetate + (2S,6S)-2,6-diaminopimelic acid dizwitterion <=> N-acetyl-LL-2,6-diaminopimelate(1-) + H2O | intracellular | 3.5.1.47 | GBAA_RS20360 | -
MNXR61396_i: L-aspartate-4-semialdehyde hydro-lyase [adding pyruvate and cyclizing; (2S,4S)-4-hydroxy-2,3,4,5-tetrahydrodipicolinate-forming] | pyruvate + L-aspartate 4-semialdehyde <=> H(+) + H2O + (4S)-4-hydroxy-2,3,4,5-tetrahydro-(2S)-dipicolinate | intracellular | 4.3.3.-, 4.3.3.7 | dapA or dapA | -
MNXR5251_i: UDP-N-acetylmuramoyl-L-alanyl-D-glutamyl-meso-2,6-diaminoheptanedioate:D-alanyl-D-alanine ligase(ADP-forming) | H(+) + UDP-N-acetylmuramoyl-L-alanyl-D-glutamyl-6-carboxy-L-lysyl-D-alanyl-D-alanine + ADP + phosphate <=> UDP-N-acetylmuramoyl-L-alanyl-D-gamma-glutamyl-meso-2,6-diaminoheptanedioate(4-) + ATP + D-alanyl-D-alanine | intracellular | 6.3.2.10, 6.3.2.15 | murF | -
MNXR5186_i: UDP-N-acetylmuramoyl-L-alanyl-D-glutamate:(L)-meso-2,6-diaminoheptanedioate gamma-ligase (ADP-forming) | H(+) + UDP-N-acetylmuramoyl-L-alanyl-D-gamma-glutamyl-meso-2,6-diaminoheptanedioate(4-) + ADP + phosphate <=> ATP + meso-2,6-diaminopimelic acid dizwitterion + UDP-N-acetylmuramoyl-L-alanyl-D-glutamate(4-) | intracellular | 6.3.2.13 | murE | -
MNXR1432_i: LL-2,6-Diaminoheptanedioate 2-epimerase | (2S,6S)-2,6-diaminopimelic acid dizwitterion <=> meso-2,6-diaminopimelic acid dizwitterion | intracellular | 5.1.1.7 | dapF | -
MNXR1430_i: meso-2,6-diaminoheptanedioate carboxy-lyase (L-lysine-forming) | H(+) + meso-2,6-diaminopimelic acid dizwitterion <=> CO(2) + L-lysinium(1+) | intracellular | 4.1.1.20 | lysA | -
MNXR3441_i: 2-Hydroxybutane-1,2,4-tricarboxylate hydro-lyase | H2O + but-1-ene-1,2,4-tricarboxylate <=> (2R)-homocitrate | intracellular | 4.2.1.114, 4.2.1.36, 4.2.1.79 | acnA | -